Pentose phosphate pathway in Orientia tsutsugamushi (strain Boryong)
Subsystem of Path2Models BMID000000140791, a genome-scale metabolic model of Orientia tsutsugamushi (strain Boryong). It holds 1 reaction and 1 gene.
The model assigns no subsystems; reactions are grouped by the KEGG pathway of their KEGG reaction, so a group may be only a fragment of its pathway. Arrows are two-way because the pipeline did not curate directions.

reaction | equation | compartment | EC | gene rule | PMID
D-ribose-5-phosphate aldose-ketose-isomerase | D-ribulose 5-phosphate(2-) ⇌ D-ribose 5-phosphate | intracellular | 5.3.1.20, 5.3.1.6 | OTBS_0684 | -